One subsystem of Model Exported from COBRA Toolbox (ssbio/Treponema_pallidum_Nichols), a genome-scale metabolic model of an organism or community that the file does not name: 15 reactions and 9 genes.
The model file names no subsystems; reactions are grouped by the subsystem or pathway that their identifiers have in BiGG, VMH, KEGG or MetaCyc, so a group may be only a fragment of its pathway.

1. 2-dehydro-3-deoxy-D-gluconate-6-phosphate D-glyceraldehyde-3-phosphate-lyase, EC 4.1.2.-, 4.1.2.14
   2-Keto-3-deoxy-6-phosphogluconate => Pyruvate + Glyceraldehyde3-phosphate  (cytosol)
   Genes: TPANIC_RS02805

2. sedoheptulose-7-phosphate:D-glyceraldehyde-3-phosphate glyceronetransferase, EC 2.2.1.2
   Glyceraldehyde3-phosphate + Sedoheptulose7-phosphate => D-fructose-6-phosphate + D-Erythrose4-phosphate  (cytosol)
   Genes: TPANIC_RS02130

3. sedoheptulose-7-phosphate:D-glyceraldehyde-3-phosphate glyceronetransferase, EC 2.2.1.2
   D-fructose-6-phosphate + D-Erythrose4-phosphate => Glyceraldehyde3-phosphate + Sedoheptulose7-phosphate  (cytosol)
   Genes: TPANIC_RS02130

4. Sedoheptulose-7-phosphate:D-glyceraldehyde-3-phosphate glycolaldehyde transferase, EC 2.2.1.1
   Glyceraldehyde3-phosphate + Sedoheptulose7-phosphate => ribose-5-phosphate + D-Xylulose5-phosphate  (cytosol)
   Genes: TPANIC_RS02760

5. D-ribose-5-phosphate aldose-ketose-isomerase, EC 5.3.1.6
   ribose-5-phosphate => D-Ribulose5-phosphate  (cytosol)
   Genes: TPANIC_RS03045

6. D-Ribulose-5-phosphate 3-epimerase, EC 5.1.3.1
   D-Ribulose5-phosphate => D-Xylulose5-phosphate  (cytosol)
   Genes: TPANIC_RS04650

7. D-Ribulose-5-phosphate 3-epimerase, EC 5.1.3.1
   D-Xylulose5-phosphate => D-Ribulose5-phosphate  (cytosol)
   Genes: TPANIC_RS04650

8. D-ribose-5-phosphate aldose-ketose-isomerase, EC 5.3.1.6
   D-Ribulose5-phosphate => ribose-5-phosphate  (cytosol)
   Genes: TPANIC_RS03045

9. ATP:D-ribose-5-phosphate diphosphotransferase, EC 2.7.6.1
   ATP + ribose-5-phosphate => H+ + PRPP + AMP  (cytosol)
   Genes: TPANIC_RS01460

10. ATP:D-ribose-5-phosphate diphosphotransferase, EC 2.7.6.1
   H+ + PRPP + AMP => ATP + ribose-5-phosphate  (cytosol)
   Genes: TPANIC_RS01460

11. Sedoheptulose-7-phosphate:D-glyceraldehyde-3-phosphate glycolaldehyde transferase, EC 2.2.1.1
   ribose-5-phosphate + D-Xylulose5-phosphate => Glyceraldehyde3-phosphate + Sedoheptulose7-phosphate  (cytosol)
   Genes: TPANIC_RS02760

12. 2-deoxy-D-ribose-5-phosphate acetaldehyde-lyase (D-glyceraldehyde-3-phosphate-forming), EC 4.1.2.4
   Glyceraldehyde3-phosphate + Acetaldehyde => deoxyribose-5-phosphate  (cytosol)
   Genes: TPANIC_RS01330

13. 2-deoxy-D-ribose-5-phosphate acetaldehyde-lyase (D-glyceraldehyde-3-phosphate-forming), EC 4.1.2.4
   deoxyribose-5-phosphate => Glyceraldehyde3-phosphate + Acetaldehyde  (cytosol)
   Genes: TPANIC_RS01330

14. 6-Phospho-D-glucono-1,5-lactone lactonohydrolase, EC 3.1.1.31
   H2O + 6-phospho-D-glucono-1-5-lactone => H+ + 6-Phospho-D-gluconate  (cytosol)
   Genes: TPANIC_RS02320

15. 6-Phospho-D-gluconate:NADP+ 2-oxidoreductase (decarboxylating), EC 1.1.1.351, 1.1.1.44
   NADP + 6-Phospho-D-gluconate => CO2 + NADPH + D-Ribulose5-phosphate  (cytosol)
   Genes: TPANIC_RS01625 or TPANIC_RS01625

Genes: TPANIC_RS02805, TPANIC_RS03045, TPANIC_RS04650, TPANIC_RS02320, TPANIC_RS02130, TPANIC_RS01460, TPANIC_RS01625, TPANIC_RS02760, TPANIC_RS01330

Subsystem: Pentose phosphate pathway